One subsystem of KBase model GCF_001652465.1, a genome-scale metabolic model of Microbacterium aurantiacum: 7 reactions and 5 genes.
The model file names no subsystems; reactions are grouped by the subsystem or pathway that their identifiers have in BiGG, VMH, KEGG or MetaCyc, so a group may be only a fragment of its pathway.

1. Undecaprenyl-diphosphate phosphohydrolase, EC 3.6.1.27
   H2O + Bactoprenyl diphosphate → Phosphate + 2 H+ + Undecaprenylphosphate  (cytosol)
   Genes: A8L33_RS09750

2. UDPMurAc(oyl-L-Ala-D-gamma-Glu-L-Lys-D-Ala-D-Ala):undecaprenyl-phosphate phospho-N-acetylmuramoyl-pentapeptide-transferase, EC 2.7.8.13
   Undecaprenylphosphate + UDPMurAc(oyl-L-Ala-D-gamma-Glu-L-Lys-D-Ala-D-Ala) ⇌ UMP + MurAc(oyl-L-Ala-D-gamma-Glu-L-Lys-D-Ala-D-Ala)-diphospho- undecaprenol  (cytosol)
   Genes: A8L33_RS09150

3. UDP-N-acetylmuramoyl-L-alanyl-gamma-D-glutamyl-meso-2,6-diaminopimeloyl-D-alanyl-D-alanine:undecaprenyl-phosphate phospho-N-acetylmuramoyl-pentapeptide-transferase, EC 2.7.8.13
   Undecaprenylphosphate + UDP-N-acetylmuramoyl-L-alanyl-D-glutamyl-6-carboxy-L-lysyl-D-alanyl- D-alanine ⇌ UMP + Undecaprenyl-diphospho-N-acetylmuramoyl-L-alanyl-D-glutamyl-meso-2-6-diaminopimeloyl-D-alanyl-D-alanine  (cytosol)
   Genes: A8L33_RS09150

4. UDP-N-acetyl-D-glucosamine:undecaprenyl-diphospho-N-acetylmuramoyl-L-alanyl-gamma-D-glutamyl-meso-2,6-diaminopimeloyl-D-alanyl-D-alanine 4-beta-N-acetylglucosaminlytransferase, EC 2.4.1.227
   UDP-N-acetylglucosamine + Undecaprenyl-diphospho-N-acetylmuramoyl-L-alanyl-D-glutamyl-meso-2-6-diaminopimeloyl-D-alanyl-D-alanine ⇌ UDP + Undecaprenyl-diphospho-N-acetylmuramoyl--N-acetylglucosamine-L-ala-D-glu-meso-2-6-diaminopimeloyl-D-ala-D-ala  (cytosol)
   Genes: A8L33_RS09165

5. Undecaprenyl-diphospho-N-acetylmuramoyl-(N-acetylglucosamine)-, EC 6.3.1.2
   ATP + NH3 + Undecaprenyl-diphospho-N-acetylmuramoyl--N-acetylglucosamine-L-ala-D-glu-meso-2-6-diaminopimeloyl-D-ala-D-ala → ADP + Phosphate + H+ + Undecaprenyl-diphospho-N-acetylmuramoyl-(N-acetylglucosamine)-L-alanyl-D-glutaminyl-meso-2,6-diaminopimeloyl-D-alanyl-D-alanine  (cytosol)
   Genes: A8L33_RS10520 and A8L33_RS10580

6. UDP-N-acetyl-D-glucosamine:N-acetyl-alpha-D-muramyl(oyl-L-Ala-gamma-D-Glu-L-Lys-D-Ala-D-Ala)-diphosphoundecaprenol 4-beta-N-acetylglucosaminlytransferase, EC 2.4.1.227
   UDP-N-acetylglucosamine + MurAc(oyl-L-Ala-D-gamma-Glu-L-Lys-D-Ala-D-Ala)-diphospho- undecaprenol ⇌ UDP + Undecaprenyl-diphospho-N-acetylmuramoyl-(N-acetylglucosamine)-L-alanyl-gamma-D-glutamyl-L-lysyl-D-alanyl-D-alanine  (cytosol)
   Genes: A8L33_RS09165

7. Undecaprenyl-diphospho-N-acetylmuramoyl-(N-acetylglucosamine)-L-alanyl-gamma-D-glutamyl-L-lysyl-D-alanyl-D-alanine:ammonia ligase (ADP-forming), EC 6.3.5.-
   ATP + NH3 + Undecaprenyl-diphospho-N-acetylmuramoyl-(N-acetylglucosamine)-L-alanyl-gamma-D-glutamyl-L-lysyl-D-alanyl-D-alanine → ADP + Phosphate + H+ + Undecaprenyl-diphospho-N-acetylmuramoyl-(N-acetylglucosamine)-L-alanyl-D-isoglutaminyl-L-lysyl-D-alanyl-D-alanine  (cytosol)
   Genes: A8L33_RS10520 and A8L33_RS10580

Subsystem: Peptidoglycan biosynthesis